One subsystem of NT5037 (franciscozorrilla/melanie_screen_GEMs), a genome-scale metabolic model of an organism or community that the file does not name: 13 reactions and 17 genes.
The model file names no subsystems; reactions are grouped by the subsystem or pathway that their identifiers have in BiGG, VMH, KEGG or MetaCyc, so a group may be only a fragment of its pathway.

- Cys-Gly + H2O -> L-Cysteine + Glycine in the cytosol. Alanyl aminopeptidase (cys-gly) (EC 3.4.13.18), encoded by NC_014376_1_3014 or NC_014376_1_890.
- O-Acetyl-L-serine + Reduced thioredoxin + Thiosulfate <-> Acetate + L-Cysteine + H+ + Sulfite + Oxidized thioredoxin in the cytosol. Cysteine synthase  Thiosulfate (EC 2.5.1.47, 2.5.1.49, 4.2.99.8), encoded by NC_014376_1_2884.
- L-Cysteine + H2O -> Hydrogen sulfide + Ammonium + Pyruvate in the cytosol. Cysteine Desulfhydrase (EC 4.4.1.8), encoded by NC_014376_1_1217 or NC_014376_1_1784 or NC_014376_1_2887 or NC_014376_1_3765.
- O-Acetyl-L-serine + Hydrogen sulfide -> Acetate + L-Cysteine + H+ in the cytosol. Cysteine synthase (EC 2.5.1.65), encoded by NC_014376_1_2208 or NC_014376_1_2884 or NC_014376_1_2890.
- L-Cysteine -> L-Alanine + Sulfur in the cytosol. Cysteine desulfurase, encoded by NC_014376_1_890.
- O-Acetyl-L-serine + Hydrogen sulfide -> Acetate + L-Cysteine in the cytosol. Cysteine synthase (EC 2.5.1.47, 2.5.1.65), encoded by NC_014376_1_2884.
- ATP + GTP + H2O + Sulfate -> Adenosine 5'-phosphosulfate + GDP + Phosphate + Diphosphate in the cytosol. Sulfate adenyltransferase (EC 2.7.7.4), encoded by NC_014376_1_2324 or NC_014376_1_3733 or NC_014376_1_878.
- Adenosine 5'-phosphosulfate + ATP -> ADP + H+ + 3'-Phosphoadenylyl sulfate in the cytosol. Adenylyl-sulfate kinase (EC 2.7.1.25), no gene assigned.
- 3'-Phosphoadenylyl sulfate + Reduced thioredoxin -> 2 H+ + Adenosine 3',5'-bisphosphate + Sulfite + Oxidized thioredoxin in the cytosol. Phosphoadenylyl-sulfate reductase (thioredoxin) (EC 1.8.4.8), encoded by NC_014376_1_1692 or NC_014376_1_3976 or NC_014376_1_728.
- H2O + Adenosine 3',5'-bisphosphate -> AMP + Phosphate in the cytosol. 3',5'-bisphosphate nucleotidase (EC 3.1.3.7), no gene assigned.
- Acetyl-CoA + L-Serine <-> O-Acetyl-L-serine + CoA in the cytosol. Serine O-acetyltransferase (EC 2.3.1.30), encoded by NC_014376_1_382.
- O-Acetyl-L-serine + Thiosulfate -> Acetate + S-Sulfo-L-cysteine in the cytosol. O-acetyl-L-serine sulfhydrylase (EC 2.5.1.47), encoded by NC_014376_1_2884 or NC_014376_1_3424.
- 2 Reduced glutathione + S-Sulfo-L-cysteine -> L-Cysteine + Oxidized glutathione + H+ + Sulfite in the cytosol. S-sulfo-L-cysteine sulfite lyase, no gene assigned.

Subsystem: Cysteine Metabolism